Cardiolipin Biosynthesis CL(i-13:0/14:0/14:0/19:0) (PW233013)

Organism: Homo sapiens
Category: Metabolic

Summary:
Cardiolipin (CL) is an important component of the inner mitochondrial membrane where it constitutes about 20% of the total lipid composition. It is essential for the optimal function of numerous enzymes that are involved in mitochondrial energy metabolism (Wikipedia). Cardiolipin biosynthesis occurs mainly in the mitochondria, but there also exists an alternative synthesis route for CDP-diacylglycerol that takes place in the endoplasmic reticulum. This second route may supplement this pathway. All membrane-localized enzymes are coloured dark green in the image. First, dihydroxyacetone phosphate (or glycerone phosphate) from glycolysis is used by the cytosolic enzyme glycerol-3-phosphate dehydrogenase [NAD(+)] to synthesize sn-glycerol 3-phosphate. Second, the mitochondrial outer membrane enzyme glycerol-3-phosphate acyltransferase esterifies an acyl-group to the sn-1 position of sn-glycerol 3-phosphate to form 1-acyl-sn-glycerol 3-phosphate (lysophosphatidic acid or LPA). Third, the enzyme 1-acyl-sn-glycerol-3-phosphate acyltransferase converts LPA into phosphatidic acid (PA or 1,2-diacyl-sn-glycerol 3-phosphate) by esterifying an acyl-group to the sn-2 position of the glycerol backbone. PA is then transferred to the inner mitochondrial membrane to continue cardiolipin synthesis. Fourth, magnesium-dependent phosphatidate cytidylyltransferase catalyzes the conversion of PA into CDP-diacylglycerol. Fifth, CDP-diacylglycerol--glycerol-3-phosphate 3-phosphatidyltransferase synthesizes phosphatidylglycerophosphate (PGP). Sixth, phosphatidylglycerophosphatase and protein-tyrosine phosphatase dephosphorylates PGP to form phosphatidylglycerol (PG). Last, cardiolipin synthase catalyzes the synthesis of cardiolipin by transferring a phosphatidyl group from a second CDP-diacylglycerol to PG. It requires a divalent metal cation cofactor.

Reactions among these elements:
1. Dihydroxyacetone phosphate + NADH => Glycerol 3-phosphate + NAD; catalyst: Glycerol-3-phosphate dehydrogenase [NAD(+)], cytoplasmic (GPD1)
2. Isotridecanoyl-CoA + Glycerol 3-phosphate => Coenzyme A + LysoPA(i-13:0/0:0); catalyst: Glycerol-3-phosphate acyltransferase (GPAM)

Proteins:
Glycerol-3-phosphate dehydrogenase [NAD(+)], cytoplasmic (GPD1, P21695); 1-Acyl-sn-glycerol-3-phosphate acyltransferase epsilon (AGPAT5, Q9NUQ2); Phosphatidate cytidylyltransferase 2 (CDS2, O95674); CDP-diacylglycerol--glycerol-3-phosphate 3-phosphatidyltransferase, mitochondrial (PGS1, Q32NB8); Phosphatidylglycerophosphatase and protein-tyrosine phosphatase 1 (PTPMT1, Q8WUK0); Cardiolipin synthase (CRLS1, Q9UJA2); Glycerol-3-phosphate acyltransferase

Genes in the diagram:
GPAM

Metabolites:
Coenzyme A; Cytidine monophosphate; Cytidine triphosphate; Dihydroxyacetone phosphate; Glycerol 3-phosphate; Hydrogen Ion; Isotridecanoyl-CoA; LysoPA(i-13:0/0:0); NAD; NADH; PG(16:0/16:0); Phosphate; Pyrophosphate; Tetradecanoyl-CoA ; Water

References:
PMID 16678169, PMID 21173190, PMID 22409430, PMID 18238778, PMID 16460752